AGORA2 Lactococcus garvieae ATCC 49156: Phenylalanine metabolism
Organism: Lactococcus garvieae ATCC 49156
10 reactions and 10 genes.
Reactions are grouped by the subsystem they have in other AGORA2 strains.

1. 3-deoxy-D-arabino-heptulosonate 7-phosphate synthetase (DDPA), EC 4.1.2.15
   D-Erythrose 4-phosphate + H2O + Phosphoenolpyruvate → 2-Dehydro-3-deoxy-D-arabino-heptonate 7-phosphate + phosphate  (cytoplasm)
   Genes: unknown genes and g.26658.CDS.742

2. 3-dehydroquinate synthase (DHQS), EC 4.2.3.4
   2-Dehydro-3-deoxy-D-arabino-heptonate 7-phosphate → 3-Dehydroquinate + phosphate  (cytoplasm)
   Genes: g.26658.CDS.803

3. 3-dehydroquinate dehydratase, irreversible (DHQTi), EC 4.2.1.10
   3-Dehydroquinate → 3-Dehydroshikimate + H2O  (cytoplasm)
   Genes: g.26658.CDS.439

4. shikimate dehydrogenase (SHK3Dr), EC 1.1.1.25
   3-Dehydroshikimate + H+ + NADPH ⇌ NADP+ + Shikimate  (cytoplasm)
   Genes: g.26658.CDS.290

5. shikimate kinase (SHKK), EC 2.7.1.71
   ATP + Shikimate → ADP + H+ + Shikimate 5-phosphate  (cytoplasm)
   Genes: 420889.6.450_1.peg

6. 3-phosphoshikimate 1-carboxyvinyltransferase (PSCVT), EC 2.5.1.19
   Phosphoenolpyruvate + Shikimate 5-phosphate ⇌ 5-O-(1-Carboxyvinyl)-3-phosphoshikimate + phosphate  (cytoplasm)
   Genes: 420889.6.449.peg

7. chorismate synthase (CHORS), EC 4.2.3.5
   5-O-(1-Carboxyvinyl)-3-phosphoshikimate → chorismate + phosphate  (cytoplasm)
   Genes: 420889.6.441_9.peg

8. chorismate mutase (CHORM), EC 5.4.99.5
   chorismate → Prephenate  (cytoplasm)
   Genes: 420889.6.1855_10.peg

9. L-arogenate:2-oxoglutarate aminotransferase (LARGNAT), EC 2.6.1.57
   L-Arogenate + Oxaloacetate ⇌ L-aspartate + Prephenate  (cytoplasm)
   Genes: 420889.6.1453_21.peg or 420889.6.94_21.peg

10. Phenylalanine Transaminase (PHETA1), EC 2.6.1.1, 2.6.1.42, 2.6.1.5, 2.6.1.57, 2.6.1.58, 2.6.1.9
   2-Oxoglutarate + L-phenylalanine ⇌ L-glutamate + keto-phenylpyruvate  (cytoplasm)
   Genes: 420889.6.1453_21.peg or 420889.6.94_21.peg